# Glutathione metabolism - Colwellia sp. PAMC 20917
KEGG pathway coz00480
Organism: Colwellia sp. PAMC 20917 (Prokaryotes > Bacteria > other Gammaproteobacteria > Colwellia)
Genes are placed on KEGG's reference pathway by orthology. The organism may not use every step.
Class: Metabolism > Metabolism of other amino acids

[Glutathione biosynthesis, glutamate => glutathione (module M00118, complete in this genome)]
Step 1: L-Glutamate => gamma-L-Glutamyl-L-cysteine. ATP + L-Glutamate + L-Cysteine <=> ADP + Orthophosphate + gamma-L-Glutamyl-L-cysteine (R00894, EC 6.3.2.2). Catalysed by glutamate---cysteine ligase: A3Q34_13790.
Step 2: gamma-L-Glutamyl-L-cysteine => Glutathione. ATP + gamma-L-Glutamyl-L-cysteine + Glycine <=> ADP + Orthophosphate + Glutathione (R00497, EC 6.3.2.3). Catalysed by glutathione synthase: A3Q34_04410.

[Further reactions]
5-Oxoproline => L-Glutamate. ATP + 5-Oxoproline + 2 H2O <=> ADP + Orthophosphate + L-Glutamate (R00251, EC 3.5.2.9). Catalysed by 5-oxoprolinase (ATP-hydrolysing) subunit A: A3Q34_16990.
NADPH + Glutathione disulfide => NADP+ + Glutathione. 2 Glutathione + NADP+ <=> Glutathione disulfide + NADPH + H+ (R00115, EC 1.8.1.7). Catalysed by glutathione reductase (NADPH): A3Q34_09965.
Glutathione => Glutathione disulfide. Hydrogen peroxide + 2 Glutathione <=> Glutathione disulfide + 2 H2O (R00274, EC 1.11.1.9). Catalysed by glutathione peroxidase: A3Q34_03965.
Glutathione => Cys-Gly + L-Glutamate. Glutathione + H2O <=> Cys-Gly + L-Glutamate (R00494, EC 3.4.19.13). Catalysed by gamma-glutamyltranspeptidase / glutathione hydrolase: A3Q34_16735.
Cys-Gly => Glycine + L-Cysteine. Cys-Gly + H2O <=> L-Cysteine + Glycine (R00899, EC 3.4.11.1, 3.4.11.2, 3.4.11.23, 3.4.13.-). Catalysed by leucyl aminopeptidase: A3Q34_01725, A3Q34_13575; aminopeptidase N: A3Q34_14830, pepN (A3Q34_17940); dipeptidase D: A3Q34_05315, A3Q34_11105; PepB aminopeptidase: A3Q34_11705.
Glutathione + L-Amino acid => (5-L-Glutamyl)-L-amino acid + Cys-Gly. Glutathione + L-Amino acid <=> Cys-Gly + (5-L-Glutamyl)-L-amino acid (R01262, EC 2.3.2.2). Catalysed by gamma-glutamyltranspeptidase / glutathione hydrolase: A3Q34_16735.
Spermidine + Glutathione => Glutathionylspermidine. ATP + Glutathione + Spermidine <=> ADP + Orthophosphate + Glutathionylspermidine (R01917, EC 6.3.1.8). Catalysed by glutathionylspermidine amidase/synthetase: A3Q34_03840.
Glutathionylspermidine => Spermidine + Glutathione. Glutathionylspermidine + H2O <=> Glutathione + Spermidine (R01918, EC 3.5.1.78). Catalysed by glutathionylspermidine amidase/synthetase: A3Q34_03840.
RX + Glutathione => R-S-Glutathione. RX + Glutathione <=> Halide + R-S-Glutathione (R03522, EC 2.5.1.18). Catalysed by glutathione S-transferase: A3Q34_03820, A3Q34_15970, A3Q34_17040, A3Q34_17880, A3Q34_19705.
R-S-Glutathione => R-S-Cysteinylglycine + L-Glutamate. R-S-Glutathione + H2O <=> R-S-Cysteinylglycine + L-Glutamate (R03916, EC 2.3.2.2). Catalysed by gamma-glutamyltranspeptidase / glutathione hydrolase: A3Q34_16735.
R-S-Cysteinylglycine => S-Substituted L-cysteine + Glycine. R-S-Cysteinylglycine + H2O <=> S-Substituted L-cysteine + Glycine (R04951, EC 3.4.11.1, 3.4.11.2, 3.4.11.23, 3.4.13.-). Catalysed by leucyl aminopeptidase: A3Q34_01725, A3Q34_13575; aminopeptidase N: A3Q34_14830, pepN; dipeptidase D: A3Q34_05315, A3Q34_11105; PepB aminopeptidase: A3Q34_11705.
Glutathione => Glutathione disulfide. 2 Glutathione + ROOH <=> Glutathione disulfide + H2O + ROH (R12578, EC 1.11.1.27). Catalysed by glutathione-dependent peroxiredoxin: A3Q34_09680; glutaredoxin/glutathione-dependent peroxiredoxin: A3Q34_10015.
NADP+ => NADPH. Isocitrate + NADP+ <=> 2-Oxoglutarate + CO2 + NADPH + H+ (R00267, EC 1.1.1.42). Catalysed by isocitrate dehydrogenase: A3Q34_00475, A3Q34_00485.
NADP+ => NADPH. 6-Phospho-D-gluconate + NADP+ <=> D-Ribulose 5-phosphate + CO2 + NADPH + H+ (R01528, EC 1.1.1.44). Catalysed by 6-phosphogluconate dehydrogenase: A3Q34_01345.
NADP+ => NADPH. beta-D-Glucose 6-phosphate + NADP+ <=> D-Glucono-1,5-lactone 6-phosphate + NADPH + H+ (R02736, EC 1.1.1.363, 1.1.1.49). Catalysed by glucose-6-phosphate 1-dehydrogenase: A3Q34_01375.
Putrescine => Spermidine. S-Adenosylmethioninamine + Putrescine <=> 5'-Methylthioadenosine + Spermidine (R01920, EC 2.5.1.16). Catalysed by spermidine synthase: A3Q34_12100, A3Q34_14070, A3Q34_17095.
Cadaverine => Aminopropylcadaverine. S-Adenosylmethioninamine + Cadaverine <=> 5'-Methylthioadenosine + Aminopropylcadaverine (R08359, EC 2.5.1.16). Catalysed by spermidine synthase: A3Q34_12100, A3Q34_14070, A3Q34_17095.

[Modules complete in this genome]
Glutathione biosynthesis, glutamate => glutathione (M00118)
